A KEGG organism pathway
Organism: Pseudomonas lalucatii (Prokaryotes > Bacteria > other Gammaproteobacteria > Pseudomonas)
Genes are placed on KEGG's reference pathway by orthology. The organism may not use every step.
Only part of this genome's gene assignments is listed here.

[Reaction sequence 1 (genes listed for only part of it)]
(1) Catechol => 2-Hydroxymuconate semialdehyde. Catechol + Oxygen <=> 2-Hydroxymuconate semialdehyde (R00816, EC 1.13.11.2). Catalysed by catechol 2,3-dioxygenase: I0D68_00665.
(2) 2-Hydroxymuconate semialdehyde => 2-Hydroxymuconate. Reaction R02762.
(3) 2-Hydroxymuconate <=> gamma-Oxalocrotonate (R03966, EC 5.3.2.6). Catalysed by 4-oxalocrotonate tautomerase: dmpI (I0D68_00630).
(4) gamma-Oxalocrotonate => 2-Hydroxy-2,4-pentadienoate. gamma-Oxalocrotonate <=> 2-Hydroxy-2,4-pentadienoate + CO2 (R02602, EC 4.1.1.77). Catalysed by 2-oxo-3-hexenedioate decarboxylase: dmpH (I0D68_00635).
- Alternative to steps 2-4: 2-Hydroxymuconate semialdehyde => 2-Hydroxy-2,4-pentadienoate. 2-Hydroxy-2,4-pentadienoate + Formate <=> 2-Hydroxymuconate semialdehyde + H2O (R02604, EC 3.7.1.9). Catalysed by 2-hydroxymuconate-semialdehyde hydrolase: I0D68_00655, I0D68_15085.
(5) 2-Hydroxy-2,4-pentadienoate => 4-Hydroxy-2-oxopentanoate. 2-Hydroxy-2,4-pentadienoate + H2O <=> 4-Hydroxy-2-oxopentanoate (R02601, EC 4.2.1.80). Catalysed by 2-oxopent-4-enoate/cis-2-oxohex-4-enoate hydratase: dmpE (I0D68_00650), I0D68_06180, dmpE (I0D68_15095).
(6) 4-Hydroxy-2-oxopentanoate => Pyruvate + Acetaldehyde. Acetaldehyde + Pyruvate <=> 4-Hydroxy-2-oxopentanoate (R00750, EC 4.1.3.39). Catalysed by 4-hydroxy 2-oxovalerate aldolase: dmpG (I0D68_15115); 4-hydroxy-2-oxovalerate/4-hydroxy-2-oxohexanoate aldolase: dmpG (I0D68_06170).
(7) Acetaldehyde => Acetyl-CoA. Acetaldehyde + CoA + NAD+ <=> Acetyl-CoA + NADH + H+ (R00228, EC 1.2.1.10). Catalysed by acetaldehyde dehydrogenase: I0D68_15110.
(8) New starting compound: 4-Methylcatechol => 2-Hydroxy-5-methyl-cis,cis-muconic semialdehyde. 4-Methylcatechol + Oxygen <=> 2-Hydroxy-5-methyl-cis,cis-muconic semialdehyde (R05295, EC 1.13.11.2). Catalysed by catechol 2,3-dioxygenase: I0D68_00665.
(9) 2-Hydroxy-5-methyl-cis,cis-muconic semialdehyde => 2-Hydroxy-5-methyl-cis,cis-muconate. Reaction R05353.
(10) 2-Hydroxy-5-methyl-cis,cis-muconate <=> 2-Oxo-5-methyl-cis-muconate (R05389, EC 5.3.2.6). Catalysed by 4-oxalocrotonate tautomerase: dmpI.
(11) 2-Oxo-5-methyl-cis-muconate => 2-Hydroxy-cis-hex-2,4-dienoate. 2-Oxo-5-methyl-cis-muconate <=> 2-Hydroxy-cis-hex-2,4-dienoate + CO2 (R05374, EC 4.1.1.77). Catalysed by 2-oxo-3-hexenedioate decarboxylase: dmpH.
- Alternative to steps 9-11: 2-Hydroxy-5-methyl-cis,cis-muconic semialdehyde => 2-Hydroxy-cis-hex-2,4-dienoate. 2-Hydroxy-5-methyl-cis,cis-muconic semialdehyde + H2O <=> Formate + 2-Hydroxy-cis-hex-2,4-dienoate (R05865, EC 3.7.1.9). Catalysed by 2-hydroxymuconate-semialdehyde hydrolase: I0D68_00655, I0D68_15085.
(12) 2-Hydroxy-cis-hex-2,4-dienoate => 4-Hydroxy-2-oxohexanoic acid. 2-Hydroxy-cis-hex-2,4-dienoate + H2O <=> 4-Hydroxy-2-oxohexanoic acid (R05864, EC 4.2.1.132). Catalysed by 2-oxopent-4-enoate/cis-2-oxohex-4-enoate hydratase: dmpE, I0D68_06180.
(13) 4-Hydroxy-2-oxohexanoic acid => Pyruvate + Propanal. Propanal + Pyruvate <=> 4-Hydroxy-2-oxohexanoic acid (R05298, EC 4.1.3.43). Catalysed by 4-hydroxy-2-oxovalerate/4-hydroxy-2-oxohexanoate aldolase: dmpG.
(14) Propanal => Propanoyl-CoA. Reaction R09097.

[Reaction sequence 2]
(1) Catechol => cis,cis-Muconate. Catechol + Oxygen <=> cis,cis-Muconate (R00817, EC 1.13.11.1). Catalysed by catechol 1,2-dioxygenase: catA (I0D68_03695), catA (I0D68_18575).
(2) cis,cis-Muconate <=> (S)-5-Oxo-2,5-dihydrofuran-2-acetate (R06989, EC 5.5.1.1). Catalysed by muconate cycloisomerase: I0D68_03685, I0D68_18565.
(3) (S)-5-Oxo-2,5-dihydrofuran-2-acetate <=> 2-Oxo-2,3-dihydrofuran-5-acetate (R06990, EC 5.3.3.4). Catalysed by muconolactone D-isomerase: catC (I0D68_03690), catC (I0D68_18570).
(4) 2-Oxo-2,3-dihydrofuran-5-acetate => 3-Oxoadipate. 2-Oxo-2,3-dihydrofuran-5-acetate + H2O <=> 3-Oxoadipate (R02991, EC 3.1.1.24). Catalysed by 3-oxoadipate enol-lactonase: I0D68_15130, I0D68_17130.

[Reaction sequence 3]
(1) Benzoate => (1R,6S)-1,6-Dihydroxycyclohexa-2,4-diene-1-carboxylate. Benzoate + NADH + H+ + Oxygen <=> (1R,6S)-1,6-Dihydroxycyclohexa-2,4-diene-1-carboxylate + NAD+ (R05621, EC 1.14.12.10). Catalysed by benzoate/toluate 1,2-dioxygenase subunit alpha: benA (I0D68_18540); benzoate/toluate 1,2-dioxygenase subunit beta: benB (I0D68_18545).
(2) (1R,6S)-1,6-Dihydroxycyclohexa-2,4-diene-1-carboxylate => Catechol. (1R,6S)-1,6-Dihydroxycyclohexa-2,4-diene-1-carboxylate + NAD+ <=> Catechol + NADH + CO2 + H+ (R00813, EC 1.3.1.25). Catalysed by dihydroxycyclohexadiene carboxylate dehydrogenase: I0D68_18555.
(3) New starting compound: Toluate => cis-1,2-Dihydroxy-4-methylcyclohexa-3,5-diene-1-carboxylate. Toluate + Oxygen + NADH + H+ <=> cis-1,2-Dihydroxy-4-methylcyclohexa-3,5-diene-1-carboxylate + NAD+ (R05290, EC 1.14.12.-). Catalysed by benzoate/toluate 1,2-dioxygenase subunit alpha: benA; benzoate/toluate 1,2-dioxygenase subunit beta: benB.
(4) cis-1,2-Dihydroxy-4-methylcyclohexa-3,5-diene-1-carboxylate => 4-Methylcatechol. cis-1,2-Dihydroxy-4-methylcyclohexa-3,5-diene-1-carboxylate + NAD+ <=> 4-Methylcatechol + CO2 + NADH + H+ (R05292, EC 1.3.1.67). Catalysed by dihydroxycyclohexadiene carboxylate dehydrogenase: I0D68_18555.
(5) New starting compound: o-Toluate => 1,2-Dihydroxy-6-methylcyclohexa-3,5-dienecarboxylate. o-Toluate + Oxygen + NADH + H+ <=> 1,2-Dihydroxy-6-methylcyclohexa-3,5-dienecarboxylate + NAD+ (R05428, EC 1.14.12.-). Catalysed by benzoate/toluate 1,2-dioxygenase subunit alpha: benA; benzoate/toluate 1,2-dioxygenase subunit beta: benB.
(6) 1,2-Dihydroxy-6-methylcyclohexa-3,5-dienecarboxylate => 2,3-Dihydroxytoluene. 1,2-Dihydroxy-6-methylcyclohexa-3,5-dienecarboxylate + NAD+ <=> 2,3-Dihydroxytoluene + NADH + CO2 + H+ (R05314, EC 1.3.1.68). Catalysed by dihydroxycyclohexadiene carboxylate dehydrogenase: I0D68_18555.
(7) New starting compound: m-Methylbenzoate => 1,6-Dihydroxy-5-methylcyclohexa-2,4-dienecarboxylate. m-Methylbenzoate + NADH + Oxygen + H+ <=> 1,6-Dihydroxy-5-methylcyclohexa-2,4-dienecarboxylate + NAD+ (R05665, EC 1.14.12.-). Catalysed by benzoate/toluate 1,2-dioxygenase subunit alpha: benA; benzoate/toluate 1,2-dioxygenase subunit beta: benB.
(8) 1,6-Dihydroxy-5-methylcyclohexa-2,4-dienecarboxylate => 2,3-Dihydroxytoluene. 1,6-Dihydroxy-5-methylcyclohexa-2,4-dienecarboxylate + NAD+ <=> 2,3-Dihydroxytoluene + CO2 + NADH + H+ (R05309, EC 1.3.1.-). Catalysed by dihydroxycyclohexadiene carboxylate dehydrogenase: I0D68_18555.

[Reaction sequence 4 (genes listed for only part of it)]
(1) trans-Cinnamate => cis-3-(3-Carboxyethenyl)-3,5-cyclohexadiene-1,2-diol. trans-Cinnamate + Oxygen + NADH + H+ <=> cis-3-(3-Carboxyethenyl)-3,5-cyclohexadiene-1,2-diol + NAD+ (R06783, EC 1.14.12.19). Catalysed by 3-phenylpropionate/trans-cinnamate dioxygenase ferredoxin reductase component: I0D68_15125.
(2) cis-3-(3-Carboxyethenyl)-3,5-cyclohexadiene-1,2-diol => trans-2,3-Dihydroxycinnamate. Reaction R06785.
(3) From the substrate of step 1: trans-Cinnamate => trans-3-Hydroxycinnamate. Reaction R06781.
(4) trans-3-Hydroxycinnamate => trans-2,3-Dihydroxycinnamate. Reaction R06787.
(5) trans-2,3-Dihydroxycinnamate => 2-Hydroxy-6-ketononatrienedioate. Reaction R06788.
(6) 2-Hydroxy-6-ketononatrienedioate => 2-Hydroxy-2,4-pentadienoate. 2-Hydroxy-6-ketononatrienedioate + H2O <=> 2-Hydroxy-2,4-pentadienoate + Fumarate (R06789, EC 3.7.1.14). Catalysed by 2-hydroxy-6-oxonona-2,4-dienedioate hydrolase: I0D68_15075.
(7) 2-Hydroxy-2,4-pentadienoate => 4-Hydroxy-2-oxopentanoate. Reaction R02601 (dmpE, I0D68_06180), as in step 5 of reaction sequence 1.
(8) 4-Hydroxy-2-oxopentanoate => Acetaldehyde. Reaction R00750 (dmpG), as in step 6 of reaction sequence 1.
(9) Acetaldehyde => Acetyl-CoA. Reaction R00228 (I0D68_15110), as in step 7 of reaction sequence 1.

[Further reactions]
- Benzene => Phenol. Benzene + Oxygen + NADH + H+ <=> Phenol + NAD+ + H2O (R10042, EC 1.14.13.244). Catalysed by phenol/toluene 2-monooxygenase (NADH) P1/A1: I0D68_00695; phenol/toluene 2-monooxygenase (NADH) P2/A2: I0D68_00690; phenol/toluene 2-monooxygenase (NADH) P4/A4: I0D68_00680; phenol/toluene 2-monooxygenase (NADH) P5/A5: I0D68_00675.
- Phenol => Catechol. Phenol + Oxygen + NADH + H+ <=> Catechol + NAD+ + H2O (R10043, EC 1.14.13.244). Catalysed by phenol/toluene 2-monooxygenase (NADH) P1/A1: I0D68_00695; phenol/toluene 2-monooxygenase (NADH) P2/A2: I0D68_00690; phenol/toluene 2-monooxygenase (NADH) P4/A4: I0D68_00680; phenol/toluene 2-monooxygenase (NADH) P5/A5: I0D68_00675.
- 2-Hydroxycyclohexane-1-carbonyl-CoA => 2-Oxocyclohexane-1-carbonyl-CoA. 2-Hydroxycyclohexane-1-carbonyl-CoA + NAD+ <=> 2-Oxocyclohexane-1-carbonyl-CoA + NADH + H+ (R05582, EC 1.1.1.-). Catalysed by 2-hydroxycyclohexanecarboxyl-CoA dehydrogenase: I0D68_15290.
- Succinate + 2-Hydroxy-2,4-pentadienoate => 2-Hydroxy-6-oxonona-2,4-diene-1,9-dioate. 2-Hydroxy-2,4-pentadienoate + Succinate <=> 2-Hydroxy-6-oxonona-2,4-diene-1,9-dioate + H2O (R02603, EC 3.7.1.14). Catalysed by 2-hydroxy-6-oxonona-2,4-dienedioate hydrolase: I0D68_15075.
- 4-Methylcatechol => 3-Methyl-cis,cis-hexadienedioate. 4-Methylcatechol + Oxygen <=> 3-Methyl-cis,cis-hexadienedioate (R05299, EC 1.13.11.1). Catalysed by catechol 1,2-dioxygenase: catA.
- 3-Methyl-cis,cis-hexadienedioate <=> 3-Methylmuconolactone (R09229, EC 5.5.1.1). Catalysed by muconate cycloisomerase: I0D68_03685, I0D68_18565.
- Toluate => cis-1,2-Dihydroxy-4-methylcyclohexa-3,5-diene-1-carboxylate. Toluate + Oxygen + NADPH + H+ <=> cis-1,2-Dihydroxy-4-methylcyclohexa-3,5-diene-1-carboxylate + NADP+ (R05291, EC 1.14.12.-). Catalysed by benzoate/toluate 1,2-dioxygenase subunit alpha: benA; benzoate/toluate 1,2-dioxygenase subunit beta: benB.
- cis-1,2-Dihydroxy-4-methylcyclohexa-3,5-diene-1-carboxylate => 4-Methylcatechol. cis-1,2-Dihydroxy-4-methylcyclohexa-3,5-diene-1-carboxylate + NADP+ <=> 4-Methylcatechol + CO2 + NADPH + H+ (R05293, EC 1.3.1.67). Catalysed by dihydroxycyclohexadiene carboxylate dehydrogenase: I0D68_18555.
- 2-Carboxy-2,5-dihydro-5-oxofuran-2-acetate => 2-Oxo-2,3-dihydrofuran-5-acetate. 2-Carboxy-2,5-dihydro-5-oxofuran-2-acetate <=> 2-Oxo-2,3-dihydrofuran-5-acetate + CO2 (R03470, EC 4.1.1.44). Catalysed by 4-carboxymuconolactone decarboxylase: I0D68_17350.
- Benzoate => (1R,6S)-1,6-Dihydroxycyclohexa-2,4-diene-1-carboxylate. Benzoate + NADPH + H+ + Oxygen <=> (1R,6S)-1,6-Dihydroxycyclohexa-2,4-diene-1-carboxylate + NADP+ (R05622, EC 1.14.12.10). Catalysed by benzoate/toluate 1,2-dioxygenase subunit alpha: benA; benzoate/toluate 1,2-dioxygenase subunit beta: benB.
- 2,3-Dihydroxytoluene => 2-Hydroxy-6-keto-2,4-heptadienoate. 2,3-Dihydroxytoluene + Oxygen <=> 2-Hydroxy-6-keto-2,4-heptadienoate (R04089, EC 1.13.11.2). Catalysed by catechol 2,3-dioxygenase: I0D68_00665.
- Toluene => o-Cresol. Toluene + Oxygen + NADH + H+ <=> o-Cresol + NAD+ + H2O (R03560, EC 1.14.13.243). Catalysed by phenol/toluene 2-monooxygenase (NADH) P1/A1: I0D68_00695; phenol/toluene 2-monooxygenase (NADH) P2/A2: I0D68_00690; phenol/toluene 2-monooxygenase (NADH) P4/A4: I0D68_00680; phenol/toluene 2-monooxygenase (NADH) P5/A5: I0D68_00675.
- o-Cresol => 2,3-Dihydroxytoluene. o-Cresol + Oxygen + NADH + H+ <=> 2,3-Dihydroxytoluene + NAD+ + H2O (R03608, EC 1.14.13.243). Catalysed by phenol/toluene 2-monooxygenase (NADH) P1/A1: I0D68_00695; phenol/toluene 2-monooxygenase (NADH) P2/A2: I0D68_00690; phenol/toluene 2-monooxygenase (NADH) P4/A4: I0D68_00680; phenol/toluene 2-monooxygenase (NADH) P5/A5: I0D68_00675.
- Phenol => 4-Hydroxybenzoate. 4-Hydroxybenzoate <=> Phenol + CO2 (R01238, EC 4.1.1.61). Catalysed by flavin prenyltransferase: ubiX (I0D68_12555).
- 3,4-Dihydroxy-9,10-secoandrosta-1,3,5(10)-triene-9,17-dione => 3-Hydroxy-5,9,17-trioxo-4,5:9,10-disecoandrosta-1(10),2-dien-4-oate. 3,4-Dihydroxy-9,10-secoandrosta-1,3,5(10)-triene-9,17-dione + Oxygen <=> 3-Hydroxy-5,9,17-trioxo-4,5:9,10-disecoandrosta-1(10),2-dien-4-oate (R04597, EC 1.13.11.25). Catalysed by 3,4-dihydroxy-9,10-secoandrosta-1,3,5(10)-triene-9,17-dione 4,5-dioxygenase: I0D68_06285.
- 3-Hydroxy-5,9,17-trioxo-4,5:9,10-disecoandrosta-1(10),2-dien-4-oate => 3-[(3aS,4S,7aS)-7a-Methyl-1,5-dioxo-octahydro-1H-inden-4-yl]propanoate. 3-Hydroxy-5,9,17-trioxo-4,5:9,10-disecoandrosta-1(10),2-dien-4-oate + H2O <=> 3-[(3aS,4S,7aS)-7a-Methyl-1,5-dioxo-octahydro-1H-inden-4-yl]propanoate + (2Z,4Z)-2-Hydroxyhexa-2,4-dienoate (R09883, EC 3.7.1.17). Catalysed by 4,5:9,10-diseco-3-hydroxy-5,9,17-trioxoandrosta-1(10),2-diene-4-oate hydrolase: I0D68_06185.
- 3-Vinylcatechol => 2-Hydroxy-6-oxoocta-2,4,7-trienoate. 3-Vinylcatechol + Oxygen <=> 2-Hydroxy-6-oxoocta-2,4,7-trienoate (R05404, EC 1.13.11.2). Catalysed by catechol 2,3-dioxygenase: I0D68_00665.
- 2-Hydroxy-6-oxoocta-2,4,7-trienoate => Acrylic acid + 2-Hydroxy-2,4-pentadienoate. 2-Hydroxy-6-oxoocta-2,4,7-trienoate + H2O <=> 2-Hydroxy-2,4-pentadienoate + Acrylic acid (R05362, EC 3.7.1.9). Catalysed by 2-hydroxymuconate-semialdehyde hydrolase: I0D68_00655, I0D68_15085.
- Phenylpropanoate => cis-3-(Carboxy-ethyl)-3,5-cyclo-hexadiene-1,2-diol. Phenylpropanoate + Oxygen + NADH + H+ <=> cis-3-(Carboxy-ethyl)-3,5-cyclo-hexadiene-1,2-diol + NAD+ (R06782, EC 1.14.12.19). Catalysed by 3-phenylpropionate/trans-cinnamate dioxygenase ferredoxin reductase component: I0D68_15125.
- 2-Fluorobenzoate => 6-Fluorocyclohexadiene-cis,cis-1,2-diol-1-carboxylate. 2-Fluorobenzoate + NADH + H+ + Oxygen <=> 6-Fluorocyclohexadiene-cis,cis-1,2-diol-1-carboxylate + NAD+ (R08101, EC 1.14.12.10). Catalysed by benzoate/toluate 1,2-dioxygenase subunit alpha: benA; benzoate/toluate 1,2-dioxygenase subunit beta: benB.
- 3-Fluorobenzoate => 5-Fluorocyclohexadiene-cis,cis-1,2-diol-1-carboxylate. 3-Fluorobenzoate + NADH + H+ + Oxygen <=> 5-Fluorocyclohexadiene-cis,cis-1,2-diol-1-carboxylate + NAD+ (R08109, EC 1.14.12.10). Catalysed by benzoate/toluate 1,2-dioxygenase subunit alpha: benA; benzoate/toluate 1,2-dioxygenase subunit beta: benB.
- 5-Fluorocyclohexadiene-cis,cis-1,2-diol-1-carboxylate => 4-Fluorocatechol. 5-Fluorocyclohexadiene-cis,cis-1,2-diol-1-carboxylate + NAD+ <=> 4-Fluorocatechol + NADH + CO2 + H+ (R08112, EC 1.3.1.25). Catalysed by dihydroxycyclohexadiene carboxylate dehydrogenase: I0D68_18555.
- 4-Fluorobenzoate => 4-Fluorocyclohexadiene-cis,cis-1,2-diol-1-carboxylate. 4-Fluorobenzoate + NADH + H+ + Oxygen <=> 4-Fluorocyclohexadiene-cis,cis-1,2-diol-1-carboxylate + NAD+ (R08110, EC 1.14.12.10). Catalysed by benzoate/toluate 1,2-dioxygenase subunit alpha: benA; benzoate/toluate 1,2-dioxygenase subunit beta: benB.
- 4-Fluorocyclohexadiene-cis,cis-1,2-diol-1-carboxylate => 4-Fluorocatechol. 4-Fluorocyclohexadiene-cis,cis-1,2-diol-1-carboxylate + NAD+ <=> 4-Fluorocatechol + NADH + CO2 + H+ (R08113, EC 1.3.1.25). Catalysed by dihydroxycyclohexadiene carboxylate dehydrogenase: I0D68_18555.

The pathway described above: Degradation of aromatic compounds - Pseudomonas lalucatii
KEGG pathway plau01220
Class: Pathway map

[Modules complete in this genome]
- Catechol ortho-cleavage, catechol => 3-oxoadipate (M00568)
- Catechol meta-cleavage, catechol => acetyl-CoA / 4-methylcatechol => propanoyl-CoA (M00569)
